Methionine and cysteine metabolism in Escherichia coli MP021017 5
Subsystem of AGORA2 Escherichia coli MP021017 5, a genome-scale metabolic model of Escherichia coli MP021017 5, version 2.01. It holds 28 reactions and 36 genes.

1. homoserine O-succinyltransferase, EC 2.3.1.46
   L-homoserine + Succinyl-CoA → CoA + O-Succinyl-L-homoserine  (cytosol)
   Genes: 1116061.3.4500.peg

2. O-succinylhomoserine lyase reversible, EC 4.2.99.9
   L-cysteine + O-Succinyl-L-homoserine ⇌ L-cystathionine + H+ + Succinate  (cytosol)
   Genes: WP_001295694.1 or ECMP0210175_RS22180

3. cystathionine b-lyase, EC 4.4.1.8
   L-cystathionine + H2O → L-homocysteine + Ammonium + Pyruvate  (cytosol)
   Genes: 1116061.3.3405_18.peg

4. Cystathionine Beta-Synthase, EC 4.2.1.22
   L-homocysteine + L-serine → L-cystathionine + H2O  (cytosol)
   Genes: 1116061.3.706_5.peg or 1116061.3.713_7.peg

5. Methionine Synthase, EC 2.1.1.13
   5-Methyltetrahydrofolate + L-homocysteine → H+ + L-methionine + 5,6,7,8-Tetrahydrofolate  (cytosol)
   Genes: 1116061.3.4507.peg

6. Methionine Adenosyltransferase, EC 2.5.1.6
   ATP + H2O + L-methionine → S-Adenosyl-L-methionine + phosphate + Diphosphate  (cytosol)
   Genes: ECMP0210175_RS16410

7. Methyltransferase, EC 2.1.1.-
   5 Methyltetrahydropteroyltri L glutamate + S-Adenosyl-L-homocysteine + H+ ⇌ S-Adenosyl-L-methionine + Tetrahydropteroyltri L glutamate  (cytosol)
   Genes: WP_000153967.1 or ECMP0210175_RS21585

8. S-adenosyl-L-methionine:(S)-coclaurine-N-methyltransferase
   S-Adenosyl-L-methionine + (S)-Coclaurine ⇌ S-Adenosyl-L-homocysteine + H+ + (S)-N-Methylcoclaurine  (cytosol)
   Genes: ECMP0210175_RS08440 or WP_001409682.1

9. S-adenosylhomocysteine nucleosidase reversible, EC 3.2.2.9
   S-Adenosyl-L-homocysteine + H2O ⇌ Adenine + S-Ribosyl-L-homocysteine  (cytosol)
   Genes: ECMP0210175_RS01010 and ECMP0210175_RS01010

10. S-ribosylhomocysteine cleavage enzyme, EC 4.4.1.21
   S-Ribosyl-L-homocysteine → 4,5-dihydroxy-2,3-pentanedione + L-homocysteine  (cytosol)
   Genes: WP_001130211.1 or ECMP0210175_RS14925

11. 5 methyltetrahydropteroyltriglutamate homocysteine S methyltransferase, EC 2.1.1.14
   5 Methyltetrahydropteroyltri L glutamate + L-homocysteine → L-methionine + Tetrahydropteroyltri L glutamate  (cytosol)
   Genes: 1116061.3.4316_18.peg

12. methionine g lyase, EC 4.4.1.11
   H2O + L-methionine → 2-Oxobutanoate + Methanethiol + Ammonium  (cytosol)
   Genes: ECMP0210175_RS11120

13. O-succinylhomoserine lyase (elimination), reversible, EC 4.2.99.9
   H2O + O-Succinyl-L-homoserine ⇌ 2-Oxobutanoate + H+ + Ammonium + Succinate  (cytosol)
   Genes: WP_001295694.1 or ECMP0210175_RS22180

14. L-methionine methanethiol-lyase
   L-methionine ⇌ 2-Aminobut-2-enoate + Methanethiol  (cytosol)
   Genes: ECMP0210175_RS11120

15. L-methionine-S-oxide reductase, reversible, EC 1.8.4.13, 1.8.4.14
   L-Methionine Sulfoxide + Reduced thioredoxin ⇌ H2O + L-methionine + Oxidized thioredoxin  (cytosol)
   Genes: ECMP0210175_RS23620

16. cysteine synthase (Thiosulfate), EC 2.5.1.47
   O-Acetyl-L-serine + Reduced thioredoxin + thiosulfate(2-) ⇌ Acetate + L-cysteine + H+ + Sulfite + Oxidized thioredoxin  (cytosol)
   Genes: ECMP0210175_RS03475

17. Cysteine Desulfhydrase, EC 4.4.1.1
   L-cysteine + H2O → Hydrogen sulfide + Ammonium + Pyruvate  (cytosol)
   Genes: WP_001411264.1 or ECMP0210175_RS17115

18. cysteine synthase, EC 2.5.1.47
   O-Acetyl-L-serine + Hydrogen sulfide → Acetate + L-cysteine + H+  (cytosol)
   Genes: 1116061.3.706_5.peg or 1116061.3.713_7.peg

19. O-Acetyl-L-homoserine succinate-lyase (adding cysteine), EC 2.5.1.48
   O-Acetyl-L-homoserine + L-cysteine → Acetate + L-cystathionine + H+  (cytosol)
   Genes: 1116061.3.4437.peg

20. 3-sulfolactate bisulfite-lyase
   3-Sulfolactate ⇌ H+ + Pyruvate + Sulfite  (cytosol)
   Genes: ECMP0210175_RS09240 or WP_001237796.1

21. 3-Mercaptopyruvate:Cyanide Sulfurtransferase, EC 2.8.1.2
   3-mercaptopyruvate + Sulfite → Pyruvate + thiosulfate(2-)  (cytosol)
   Genes: ECMP0210175_RS04130 or WP_000951213.1

22. S-adenosyl-L-methionine:S-adenosyl-L-methionine 3-amino-3-carboxypropyltransferase
   3 S-Adenosyl-L-methionine ⇌ 3 5-Methylthioadenosine + 4 H+ + Nicotianamine  (cytosol)
   Genes: ECMP0210175_RS03475

23. 3-Mercaptolactate:NAD+ Oxidoreductase, EC 1.1.1.27
   3-Mercaptolactate + NAD+ ⇌ H+ + 3-mercaptopyruvate + NADH  (cytosol)
   Genes: ECMP0210175_RS20220

24. 3-Mercaptopyruvate Sulfurtransferase, EC 2.8.1.2
   hydrogen cyanide + 3-mercaptopyruvate → H+ + Pyruvate + thiocyanate  (cytosol)
   Genes: ECMP0210175_RS04130 or WP_000951213.1

25. RE3009C
   Phosphoadenosine phosphosulfate + Reduced thioredoxin → 2 H+ + adenosine 3,5-bismonophosphate(4-) + Sulfite + Oxidized thioredoxin  (cytosol)
   Genes: (unknown gene and ECMP0210175_RS15420) or (WP_000526505.1 or WP_000213028.1)

26. Serine acetyltransferase (EC 2.3.1.30)
   Acetyl-CoA + L-serine → O-Acetyl-L-serine + CoA  (cytosol)
   Genes: 1116061.3.280_4.peg or 1116061.3.4052_1.peg

27. 2-keto-4-methylthiobutyrate transamination, EC 2.6.1.5, 2.6.1.57
   2-keto-4-methylthiobutyrate + L-glutamate → 2-Oxoglutarate + L-methionine  (cytosol)
   Genes: ECMP0210175_RS02675

28. L-Serine Ammonia-Lyase Ec:4.3.1.17
   L-serine → Ammonium + Pyruvate  (cytosol)
   Genes: (ECMP0210175_RS17650 or ECMP0210175_RS10350 or ECMP0210175_RS15615) and (ECMP0210175_RS15615 or ECMP0210175_RS10350 or ECMP0210175_RS17650)